# Metabolic pathways - Haloarcula taiwanensis (part 5 of 6)
KEGG pathway hta01100
Organism: Haloarcula taiwanensis (Prokaryotes > Archaea > Methanobacteriota > Haloarcula)
The steps and any description are KEGG's general ones. This genome's genes are matched to them by orthology.

Further reactions:
  3'-Phosphoadenylyl sulfate <=> Sulfite. Thioredoxin + 3'-Phosphoadenylyl sulfate <=> Thioredoxin disulfide + Sulfite + Adenosine 3',5'-bisphosphate (R02021, EC 1.8.4.8). Catalysed by phosphoadenosine phosphosulfate reductase: BVU17_06375.
  UDP-alpha-D-galactose <=> UDP-glucose. UDP-glucose <=> UDP-alpha-D-galactose (R00291, EC 5.1.3.2). Catalysed by UDP-glucose 4-epimerase: BVU17_05760, BVU17_07255, BVU17_16940.
  2,5-Dioxopentanoate <=> 2-Oxoglutarate. 2,5-Dioxopentanoate + NADP+ + H2O <=> 2-Oxoglutarate + NADPH + H+ (R00264, EC 1.2.1.26, 1.2.1.3). Catalysed by aldehyde dehydrogenase (NAD+): BVU17_12080, BVU17_14125, BVU17_15250; 2,5-dioxopentanoate dehydrogenase: BVU17_01430.
  L-Proline <=> (S)-1-Pyrroline-5-carboxylate. L-Proline + Quinone <=> (S)-1-Pyrroline-5-carboxylate + Hydroquinone (R01253, EC 1.5.5.2). Catalysed by proline dehydrogenase: BVU17_14110.
  GMP <=> Guanosine. GMP + H2O <=> Guanosine + Orthophosphate (R01227, EC 3.1.3.5). Catalysed by 5'/3'-nucleotidase: BVU17_05505; 5'-nucleotidase / UDP-sugar diphosphatase: BVU17_07440.
  alpha-D-Glucose 6-phosphate <=> D-Glucose 1-phosphate. D-Glucose 1-phosphate <=> alpha-D-Glucose 6-phosphate (R00959, EC 5.4.2.2). Catalysed by phosphomannomutase / phosphoglucomutase: BVU17_14350.
  Pectin <=> Pectate. Pectin + n H2O <=> n Methanol + Pectate (R02362, EC 3.1.1.11). Catalysed by pectinesterase: BVU17_06230.
  Dihydrolipoylprotein <=> Enzyme N6-(dihydrolipoyl)lysine. Dihydrolipoylprotein + Lipoyl-carrier protein E2 <=> Glycine cleavage system H + Enzyme N6-(dihydrolipoyl)lysine (R12432, EC 2.3.1.204). Catalysed by lipoyl-[GcvH]:protein N-lipoyltransferase: BVU17_13145.
  L-Arogenate <=> L-Phenylalanine. L-Arogenate <=> L-Phenylalanine + H2O + CO2 (R00691, EC 4.2.1.51). Catalysed by prephenate dehydratase: BVU17_00995.
  UDP-glucose <=> UDP-6-sulfoquinovose. UDP-glucose + Sulfite <=> UDP-6-sulfoquinovose + H2O (R05775, EC 3.13.1.1). Catalysed by UDP-sulfoquinovose synthase: BVU17_02300.
  Nitrate <=> Nitrite. Nitrate + Hydroquinone <=> Nitrite + Quinone + H2O (R09497, EC 1.7.5.1). Catalysed by nitrate reductase / nitrite oxidoreductase, alpha subunit: BVU17_08685; nitrate reductase / nitrite oxidoreductase, beta subunit: BVU17_08690.
  Starch <=> D-Glucose 1-phosphate. Starch + Orthophosphate <=> Amylose + D-Glucose 1-phosphate (R02111, EC 2.4.1.1). Catalysed by 4-alpha-glucanotransferase: BVU17_12005.
  D-Glucose 1-phosphate <=> D-Glucose 6-phosphate (R08639, EC 5.4.2.2). Catalysed by phosphomannomutase / phosphoglucomutase: BVU17_14350.
  Hexadecanoic acid <=> Palmitoyl-CoA. ATP + Hexadecanoic acid + CoA <=> AMP + Palmitoyl-CoA + Diphosphate (R01280, EC 6.2.1.3). Catalysed by long-chain-fatty-acid---CoA ligase: BVU17_08135.
  Ubiquinone + NADH + H+ => Ubiquinol + NAD+. Ubiquinone + NADH + H+ + 4 H+ <=> Ubiquinol + NAD+ + 4 H+ (R11945, EC 7.1.1.2). Catalysed by NADH-quinone oxidoreductase subunit A: BVU17_09890; NADH-quinone oxidoreductase subunit B: BVU17_09895, BVU17_16030; NADH-quinone oxidoreductase subunit F: BVU17_16600; NADH-quinone oxidoreductase subunit H: BVU17_09905; NADH-quinone oxidoreductase subunit I: BVU17_09910; NADH-quinone oxidoreductase subunit J: BVU17_09915, BVU17_09920; NADH-quinone oxidoreductase subunit K: BVU17_09925; NADH-quinone oxidoreductase subunit L: BVU17_09930; NADH-quinone oxidoreductase subunit M: BVU17_09935; NADH-quinone oxidoreductase subunit N: BVU17_09940.
  D-Ribose 5-phosphate <=> 5-Phospho-alpha-D-ribose 1-diphosphate. ATP + D-Ribose 5-phosphate <=> AMP + 5-Phospho-alpha-D-ribose 1-diphosphate (R01049, EC 2.7.6.1). Catalysed by ribose-phosphate pyrophosphokinase: BVU17_14820.
  (Glc)3 (GlcNAc)2 (Man)9 (PP-Dol)1 + Protein asparagine <=> Dolichyl diphosphate + (Glc)3 (GlcNAc)2 (Man)9 (Asn)1. Protein asparagine + G00008 <=> Dolichyl diphosphate + G00009 (R05976, EC 2.4.99.18). Catalysed by dolichyl-diphosphooligosaccharide---protein glycosyltransferase: BVU17_02285.
  D-Ribose 5-phosphate + D-Glyceraldehyde 3-phosphate + L-Glutamine <=> Pyridoxal phosphate. D-Ribose 5-phosphate + D-Glyceraldehyde 3-phosphate + L-Glutamine <=> Pyridoxal phosphate + L-Glutamate + 3 H2O + Orthophosphate (R10089, EC 4.3.3.6). Catalysed by pyridoxal 5'-phosphate synthase pdxS subunit: BVU17_11060; pyridoxal 5'-phosphate synthase pdxT subunit: BVU17_13655.
  2-Oxoadipate <=> Glutaryl-CoA. 2-Oxoadipate + CoA + NAD+ <=> Glutaryl-CoA + CO2 + NADH + H+ (R01933, EC 1.2.1.-). Catalysed by dihydrolipoyl dehydrogenase: BVU17_01005, BVU17_17460.
  3-Oxostearoyl-[acp] <=> (3R)-3-Hydroxyoctadecanoyl-[acyl-carrier protein]. 3-Oxostearoyl-[acp] + NADPH + H+ <=> (3R)-3-Hydroxyoctadecanoyl-[acyl-carrier protein] + NADP+ (R07763, EC 1.1.1.100). Catalysed by 3-oxoacyl-[acyl-carrier protein] reductase: BVU17_00135, BVU17_07480, BVU17_17080.
  Octanoic acid <=> [Lipoyl-carrier protein E2]-N6-octanoyl-L-lysine. ATP + Octanoic acid + Lipoyl-carrier protein E2 <=> [Lipoyl-carrier protein E2]-N6-octanoyl-L-lysine + AMP + Diphosphate (R12429, EC 6.3.1.20). Catalysed by lipoate---protein ligase: BVU17_12215.
  Retinol <=> Retinal. Retinol + NAD+ <=> Retinal + NADH + H+ (R02124, EC 1.1.1.1). Catalysed by alcohol dehydrogenase, propanol-preferring: BVU17_04590, BVU17_12850.
  Acetoacetyl-CoA <=> (S)-3-Hydroxybutanoyl-CoA. (S)-3-Hydroxybutanoyl-CoA + NADP+ <=> Acetoacetyl-CoA + NADPH + H+ (R01976, EC 1.1.1.157). Catalysed by 3-hydroxybutyryl-CoA dehydrogenase: BVU17_04930, BVU17_06900, BVU17_15215.
  (R)-3-Hydroxybutanoyl-CoA <=> Poly-beta-hydroxybutyrate. n (R)-3-Hydroxybutanoyl-CoA <=> Poly-beta-hydroxybutyrate + n CoA (R04254, EC 2.3.1.304). Catalysed by poly[(R)-3-hydroxyalkanoate] polymerase subunit PhaC: BVU17_00755; poly[(R)-3-hydroxyalkanoate] polymerase subunit PhaE: BVU17_00750.
  3-Oxopropanoate <=> beta-Alanine. beta-Alanine + 2-Oxoglutarate <=> 3-Oxopropanoate + L-Glutamate (R00908, EC 2.6.1.19). Catalysed by 4-aminobutyrate aminotransferase: BVU17_06050.
  Propanoyl-CoA <=> 2-Methylacetoacetyl-CoA. Propanoyl-CoA + Acetyl-CoA <=> CoA + 2-Methylacetoacetyl-CoA (R00927, EC 2.3.1.16). Catalysed by acetyl-CoA acyltransferase: BVU17_00455, BVU17_15220.
  L-Glutamate <=> L-Glutamine. L-Glutamine + H2O <=> L-Glutamate + Ammonia (R00256, EC 3.5.1.2, 6.3.5.5). Catalysed by carbamoyl-phosphate synthase large subunit: BVU17_02945; carbamoyl-phosphate synthase small subunit: BVU17_02960; phosphoribosylformylglycinamidine synthase subunit PurQ / glutaminase: BVU17_02525.
  2-Oxoglutarate <=> L-Glutamate. L-Glutamate + NAD+ + H2O <=> 2-Oxoglutarate + Ammonia + NADH + H+ (R00243, EC 1.4.1.3). Catalysed by glutamate dehydrogenase (NAD(P)+): BVU17_06040, BVU17_06920, BVU17_15705, BVU17_15720.
  (4R)-4-Hydroxy-2-oxoglutarate <=> L-erythro-4-Hydroxyglutamate. L-erythro-4-Hydroxyglutamate + 2-Oxoglutarate <=> (4R)-4-Hydroxy-2-oxoglutarate + L-Glutamate (R05052, EC 2.6.1.1). Catalysed by aspartate aminotransferase: BVU17_03515, BVU17_09835, BVU17_17500.
  L-Serine + Glyoxylate <=> Glycine + Hydroxypyruvate. L-Serine + Pyruvate <=> Hydroxypyruvate + L-Alanine (R00585, EC 2.6.1.51). Catalysed by alanine-glyoxylate transaminase / serine-glyoxylate transaminase / serine-pyruvate transaminase: BVU17_12130.
  alpha-Aminopropiononitrile <=> Alanine. alpha-Aminopropiononitrile + 2 H2O <=> Alanine + Ammonia (R03542, EC 3.5.5.1). Catalysed by nitrilase: BVU17_16725.
  gamma-Amino-gamma-cyanobutanoate <=> Glutamate. gamma-Amino-gamma-cyanobutanoate + 2 H2O <=> Glutamate + Ammonia (R01887, EC 3.5.5.1). Catalysed by nitrilase: BVU17_16725.
  Acetate <=> Acetyl-CoA. ATP + Acetate + CoA <=> ADP + Acetyl-CoA + Orthophosphate (R00229, EC 6.2.1.13). Catalysed by acetate---CoA ligase (ADP-forming): BVU17_07415.
  Acetate <=> Acetyl adenylate. ATP + Acetate <=> Diphosphate + Acetyl adenylate (R00316, EC 6.2.1.1). Catalysed by acetyl-CoA synthetase: BVU17_02220, BVU17_02230, BVU17_06365, BVU17_09310, BVU17_15320.
  Acetyl adenylate <=> Acetyl-CoA. Acetyl adenylate + CoA <=> AMP + Acetyl-CoA (R00236, EC 6.2.1.1). Catalysed by acetyl-CoA synthetase: BVU17_02220, BVU17_02230, BVU17_06365, BVU17_09310, BVU17_15320.
  Acetaldehyde <=> Acetate. Acetaldehyde + NAD+ + H2O <=> Acetate + NADH + H+ (R00710, EC 1.2.1.3). Catalysed by aldehyde dehydrogenase (NAD+): BVU17_12080, BVU17_14125, BVU17_15250.
  Methylphosphonate <=> alpha-D-Ribose 1-methylphosphonate 5-triphosphate. ATP + Methylphosphonate <=> alpha-D-Ribose 1-methylphosphonate 5-triphosphate + Adenine (R10185, EC 2.7.8.37). Catalysed by alpha-D-ribose 1-methylphosphonate 5-triphosphate synthase subunit PhnL: BVU17_17315; alpha-D-ribose 1-methylphosphonate 5-triphosphate synthase subunit PhnI: BVU17_17300; alpha-D-ribose 1-methylphosphonate 5-triphosphate synthase subunit PhnH: BVU17_17295; alpha-D-ribose 1-methylphosphonate 5-triphosphate synthase subunit PhnG: BVU17_17290.
  alpha-D-Ribose 1-methylphosphonate 5-triphosphate <=> alpha-D-Ribose 1-methylphosphonate 5-phosphate. alpha-D-Ribose 1-methylphosphonate 5-triphosphate + H2O <=> alpha-D-Ribose 1-methylphosphonate 5-phosphate + Diphosphate (R10186, EC 3.6.1.63). Catalysed by alpha-D-ribose 1-methylphosphonate 5-triphosphate diphosphatase: BVU17_16045, BVU17_17320.
  alpha-D-Ribose 1-methylphosphonate 5-phosphate <=> alpha-D-Ribose 1,2-cyclic phosphate 5-phosphate. alpha-D-Ribose 1-methylphosphonate 5-phosphate + S-Adenosyl-L-methionine + Reduced acceptor <=> alpha-D-Ribose 1,2-cyclic phosphate 5-phosphate + Methane + L-Methionine + 5'-Deoxyadenosine + Acceptor (R10204, EC 4.7.1.1). Catalysed by alpha-D-ribose 1-methylphosphonate 5-phosphate C-P lyase: BVU17_17305.
  alpha-D-Ribose 1,2-cyclic phosphate 5-phosphate <=> D-Ribose 1,5-bisphosphate. alpha-D-Ribose 1,2-cyclic phosphate 5-phosphate + H2O <=> D-Ribose 1,5-bisphosphate (R10205, EC 3.1.4.55). Catalysed by phosphoribosyl 1,2-cyclic phosphate phosphodiesterase: BVU17_00485.
  Acetyl phosphate <=> Acetate. Acetyl phosphate + H2O <=> Acetate + Orthophosphate (R00317, EC 3.6.1.7). Catalysed by acylphosphatase: BVU17_08535.
  Pyruvate <=> L-Cysteine. L-Cysteine + H2O <=> Hydrogen sulfide + Pyruvate + Ammonia (R00782, EC 4.4.1.1). Catalysed by cystathionine gamma-lyase: BVU17_13845.
  L-Cystine <=> Thiocysteine. L-Cystine + H2O <=> Pyruvate + Ammonia + Thiocysteine (R02408, EC 4.4.1.1). Catalysed by cystathionine gamma-lyase: BVU17_13845.
  L-Cysteate <=> 3-Sulfopyruvate. L-Cysteate + 2-Oxoglutarate <=> 3-Sulfopyruvate + L-Glutamate (R02433, EC 2.6.1.1). Catalysed by aspartate aminotransferase: BVU17_03515, BVU17_09835, BVU17_17500.
  Pyruvate <=> Mercaptopyruvate. Mercaptopyruvate + Thioredoxin <=> Hydrogen sulfide + Pyruvate + Thioredoxin disulfide (R03105, EC 2.8.1.2). Catalysed by thiosulfate/3-mercaptopyruvate sulfurtransferase: BVU17_12660, BVU17_12665, BVU17_15350.
  3-Sulfinylpyruvate <=> 3-Sulfino-L-alanine. 3-Sulfino-L-alanine + 2-Oxoglutarate <=> 3-Sulfinylpyruvate + L-Glutamate (R02619, EC 2.6.1.1). Catalysed by aspartate aminotransferase: BVU17_03515, BVU17_09835, BVU17_17500.
  Mercaptopyruvate <=> L-Cysteine. L-Cysteine + 2-Oxoglutarate <=> Mercaptopyruvate + Glutamate (R00896, EC 2.6.1.1). Catalysed by aspartate aminotransferase: BVU17_03515, BVU17_09835, BVU17_17500.
  Phosphoenolpyruvate <=> Pyruvate. Nucleoside triphosphate + Pyruvate <=> NDP + Phosphoenolpyruvate (R02320, EC 2.7.1.40). Catalysed by pyruvate kinase: BVU17_06115.
  Phosphoenolpyruvate <=> Enolpyruvoyl-2-diphospho-5'-guanosine. Phosphoenolpyruvate + GTP <=> Enolpyruvoyl-2-diphospho-5'-guanosine + Diphosphate (R12646, EC 2.7.7.105). Catalysed by 2-phospho-L-lactate/phosphoenolpyruvate guanylyltransferase: BVU17_02580.
  Enolpyruvoyl-2-diphospho-5'-guanosine <=> Dehydro coenzyme F420-0. Enolpyruvoyl-2-diphospho-5'-guanosine + 7,8-Didemethyl-8-hydroxy-5-deazariboflavin <=> GMP + Dehydro coenzyme F420-0 (R12648, EC 2.7.8.28). Catalysed by LPPG:FO 2-phospho-L-lactate transferase: BVU17_03985.
  Oxaloacetate <=> L-Aspartate. L-Aspartate + H2O + Oxygen <=> Oxaloacetate + Ammonia + Hydrogen peroxide (R00357, EC 1.4.3.16). Catalysed by L-aspartate oxidase: BVU17_03130.
  L-Threonine O-3-phosphate <=> D-1-Aminopropan-2-ol O-phosphate. L-Threonine O-3-phosphate <=> D-1-Aminopropan-2-ol O-phosphate + CO2 (R06530, EC 4.1.1.81). Catalysed by threonine-phosphate decarboxylase: BVU17_11890.
  2-Oxoglutarate <=> Succinyl-CoA. 2-Oxoglutarate + CoA + NAD+ <=> Succinyl-CoA + CO2 + NADH + H+ (R08549, EC 1.2.1.105). Catalysed by dihydrolipoyl dehydrogenase: BVU17_01005, BVU17_17460.
  D-Glutamate <=> D-Glutamine. D-Glutamine + H2O <=> D-Glutamate + Ammonia (R01579, EC 3.5.1.2). Catalysed by phosphoribosylformylglycinamidine synthase subunit PurQ / glutaminase: BVU17_02525.
  trans,trans-Farnesyl diphosphate <=> Squalene. 2 trans,trans-Farnesyl diphosphate + NADPH + H+ <=> Squalene + 2 Diphosphate + NADP+ (R06223, EC 2.5.1.21). Catalysed by farnesyl-diphosphate farnesyltransferase: BVU17_10000.
  5'-Methylthioadenosine <=> 5'-S-Methyl-5'-thioinosine. 5'-Methylthioadenosine + H2O <=> 5'-S-Methyl-5'-thioinosine + Ammonia (R09660, EC 3.5.4.31). Catalysed by 5-methylthioadenosine/S-adenosylhomocysteine deaminase: BVU17_00545, BVU17_16210, BVU17_16335.
  2-Hydroxy-6-oxoocta-2,4,7-trienoate <=> 3-Vinylcatechol. 3-Vinylcatechol + Oxygen <=> 2-Hydroxy-6-oxoocta-2,4,7-trienoate (R05404, EC 1.13.11.2). Catalysed by catechol 2,3-dioxygenase: BVU17_08515.
  2-Methylpropanoyl-CoA <=> 2-Methylprop-2-enoyl-CoA. 2-Methylpropanoyl-CoA + Acceptor <=> 2-Methylprop-2-enoyl-CoA + Reduced acceptor (R02661, EC 1.3.8.7). Catalysed by acyl-CoA dehydrogenase: BVU17_12100, BVU17_15315.
  (S)-Methylmalonate semialdehyde <=> Methylmalonate. (S)-Methylmalonate semialdehyde + NAD+ + H2O <=> Methylmalonate + NADH + H+ (R03869, EC 1.2.1.3). Catalysed by aldehyde dehydrogenase (NAD+): BVU17_12080, BVU17_14125, BVU17_15250.
  L-Phenylalanine <=> 2-Phenylacetamide. L-Phenylalanine + Oxygen <=> 2-Phenylacetamide + CO2 (R00698, EC 1.11.1.21). Catalysed by catalase-peroxidase: BVU17_08550, BVU17_12210.
  Mandelonitrile <=> Prunasin. Prunasin + H2O <=> Mandelonitrile + D-Glucose (R02558, EC 3.2.1.21). Catalysed by beta-glucosidase: BVU17_08295.
  Prunasin <=> Amygdalin. Prunasin + D-Glucose <=> Amygdalin + H2O (R02985, EC 3.2.1.21). Catalysed by beta-glucosidase: BVU17_08295.
  Quercetin <=> Isoquercitrin. Isoquercitrin + H2O <=> Quercetin + beta-D-Glucose (R13065, EC 3.2.1.21). Catalysed by beta-glucosidase: BVU17_08295.
  4-Coumaryl alcohol <=> p-Hydroxyphenyl lignin (R04007, EC 1.11.1.21). Catalysed by catalase-peroxidase: BVU17_08550, BVU17_12210.
  Coniferyl alcohol <=> Guaiacyl lignin (R02596, EC 1.11.1.21). Catalysed by catalase-peroxidase: BVU17_08550, BVU17_12210.
  Sinapyl alcohol <=> Syringyl lignin (R03919, EC 1.11.1.21). Catalysed by catalase-peroxidase: BVU17_08550, BVU17_12210.
  Itaconate <=> Itaconyl-CoA. ATP + Itaconate + CoA <=> ADP + Orthophosphate + Itaconyl-CoA (R02404, EC 6.2.1.5). Catalysed by succinyl-CoA synthetase alpha subunit: BVU17_05680; succinyl-CoA synthetase beta subunit: BVU17_05685.
  Glycerone phosphate <=> Methylglyoxal. Glycerone phosphate <=> Methylglyoxal + Orthophosphate (R01016, EC 4.2.3.3). Catalysed by methylglyoxal synthase: BVU17_12810.
  6-Deoxy-5-ketofructose 1-phosphate <=> 2-Amino-3,7-dideoxy-D-threo-hept-6-ulosonic acid. L-Aspartate 4-semialdehyde + 6-Deoxy-5-ketofructose 1-phosphate <=> 2-Amino-3,7-dideoxy-D-threo-hept-6-ulosonic acid + Hydroxypyruvaldehyde phosphate (R08568, EC 2.2.1.10). Catalysed by fructose-bisphosphate aldolase / 2-amino-3,7-dideoxy-D-threo-hept-6-ulosonate synthase: BVU17_11665.
  2-Amino-3,7-dideoxy-D-threo-hept-6-ulosonic acid <=> 3-Dehydroquinate. 2-Amino-3,7-dideoxy-D-threo-hept-6-ulosonic acid + H2O + NAD+ <=> 3-Dehydroquinate + Ammonia + NADH + H+ (R08569, EC 1.4.1.24). Catalysed by 3-dehydroquinate synthase II: BVU17_11655.
  GDP <=> GTP. GTP + Pyruvate <=> GDP + Phosphoenolpyruvate (R00430, EC 2.7.1.40). Catalysed by pyruvate kinase: BVU17_06115.
  GTP <=> 3',5'-Cyclic GMP. GTP <=> 3',5'-Cyclic GMP + Diphosphate (R00434, EC 4.6.1.1). Catalysed by adenylate cyclase, class 2: BVU17_08835.
  Xanthosine 5'-phosphate <=> Xanthosine. Xanthosine 5'-phosphate + H2O <=> Xanthosine + Orthophosphate (R02719, EC 3.1.3.5). Catalysed by 5'/3'-nucleotidase: BVU17_05505; 5'-nucleotidase / UDP-sugar diphosphatase: BVU17_07440.
  dGTP <=> dGMP. dGTP + H2O <=> dGMP + Diphosphate (R01855, EC 3.6.1.-). Catalysed by XTP/dITP diphosphohydrolase: BVU17_14210.
  Deoxyguanosine <=> dGMP. dGMP + H2O <=> Deoxyguanosine + Orthophosphate (R01968, EC 3.1.3.5). Catalysed by 5'/3'-nucleotidase: BVU17_05505; 5'-nucleotidase / UDP-sugar diphosphatase: BVU17_07440.
  GTP <=> 2-Amino-5-formylamino-6-(5-phospho-D-ribosylamino)pyrimidin-4(3H)-one. GTP + 3 H2O <=> 2-Amino-5-formylamino-6-(5-phospho-D-ribosylamino)pyrimidin-4(3H)-one + 2 Orthophosphate (R07306, EC 3.5.4.29). Catalysed by GTP cyclohydrolase IIa: BVU17_04250.
  GTP <=> 7,8-Dihydroneopterin 2',3'-cyclic phosphate. GTP + H2O <=> 7,8-Dihydroneopterin 2',3'-cyclic phosphate + Formate + Diphosphate (R10348, EC 3.5.4.39). Catalysed by GTP cyclohydrolase IV: BVU17_02710.
  Dihydrofolate <=> Folate. Dihydrofolate + NAD+ <=> Folate + NADH + H+ (R02235, EC 1.5.1.3). Catalysed by dihydrofolate reductase: BVU17_07275, BVU17_16740.
  Folate <=> Tetrahydrofolate. Tetrahydrofolate + 2 NAD+ <=> Folate + 2 NADH + 2 H+ (R00937, EC 1.5.1.3). Catalysed by dihydrofolate reductase: BVU17_07275, BVU17_16740.
  Tetrahydrofolate <=> 10-Formyltetrahydrofolate. 10-Formyltetrahydrofolate + H2O <=> Formate + Tetrahydrofolate (R00944, EC 3.5.1.10). Catalysed by formyltetrahydrofolate deformylase: BVU17_02545.
  Folinic acid <=> 5,10-Methenyltetrahydrofolate. ATP + Folinic acid + H+ <=> ADP + Orthophosphate + 5,10-Methenyltetrahydrofolate (R02301, EC 6.3.3.2). Catalysed by 5-formyltetrahydrofolate cyclo-ligase: BVU17_03005.
  Tetrahydrofolate <=> 5,10-Methenyltetrahydrofolate. 5'-Phosphoribosylglycinamide + 5,10-Methenyltetrahydrofolate + H2O <=> 5'-Phosphoribosyl-N-formylglycinamide + Tetrahydrofolate (R04326, EC 2.1.2.2). Catalysed by phosphoribosylglycinamide/phosphoribosylaminoimidazolecarboxamide formyltransferase: BVU17_04580.
  Folate <=> Tetrahydrofolate. Tetrahydrofolate + 2 NADP+ <=> Folate + 2 NADPH + 2 H+ (R00940, EC 1.5.1.3). Catalysed by dihydrofolate reductase: BVU17_07275, BVU17_16740.
  Dihydrofolate <=> Folate. Dihydrofolate + NADP+ <=> Folate + NADPH + H+ (R02236, EC 1.5.1.3). Catalysed by dihydrofolate reductase: BVU17_07275, BVU17_16740.
  L-Methionine <=> Methanethiol. O-Acetyl-L-homoserine + Methanethiol <=> L-Methionine + Acetate (R00651, EC 2.5.1.49). Catalysed by O-acetylhomoserine (thiol)-lyase: BVU17_00025, BVU17_01540.
  Methanethiol <=> Hydrogen sulfide. Methanethiol + Oxygen + H2O <=> Hydrogen sulfide + Formaldehyde + Hydrogen peroxide (R01851, EC 1.8.3.4). Catalysed by methanethiol oxidase: BVU17_12865.
  Thiosulfate <=> Sulfite. Thiosulfate + Cyanide ion <=> Sulfite + Thiocyanate (R01931, EC 2.8.1.1). Catalysed by thiosulfate/3-mercaptopyruvate sulfurtransferase: BVU17_12660, BVU17_12665, BVU17_15350.
  Adenylyl sulfate <=> P1,P4-Bis(5'-adenosyl)tetraphosphate. Adenylyl sulfate + ATP <=> Sulfate + P1,P4-Bis(5'-adenosyl)tetraphosphate (R01618, EC 2.7.7.53). Catalysed by ATP adenylyltransferase: BVU17_03200.
  AMP <=> Adenine. AMP + Diphosphate <=> Adenine + 5-Phospho-alpha-D-ribose 1-diphosphate (R00190, EC 2.4.2.7). Catalysed by adenine phosphoribosyltransferase: BVU17_03625, BVU17_11755.
  P1,P4-Bis(5'-adenosyl)tetraphosphate <=> ADP. ADP + ATP <=> Orthophosphate + P1,P4-Bis(5'-adenosyl)tetraphosphate (R00126, EC 2.7.7.53). Catalysed by ATP adenylyltransferase: BVU17_03200.
  ATP <=> 3',5'-Cyclic AMP. ATP <=> 3',5'-Cyclic AMP + Diphosphate (R00089, EC 4.6.1.1). Catalysed by adenylate cyclase, class 2: BVU17_08835.
  dATP <=> dADP. dATP + Pyruvate <=> dADP + Phosphoenolpyruvate (R01138, EC 2.7.1.40). Catalysed by pyruvate kinase: BVU17_06115.
  dADP <=> dAMP. ATP + dAMP <=> ADP + dADP (R01547, EC 2.7.4.3). Catalysed by adenylate kinase: BVU17_02870; adenylate kinase: BVU17_05425.
  dAMP <=> Deoxyadenosine. dAMP + H2O <=> Deoxyadenosine + Orthophosphate (R02088, EC 3.1.3.5). Catalysed by 5'/3'-nucleotidase: BVU17_05505; 5'-nucleotidase / UDP-sugar diphosphatase: BVU17_07440.
  Hydrogen sulfide <=> Sulfur. Hydrogen sulfide + NAD+ <=> Sulfur + NADH + H+ (R10419, EC 1.8.1.18). Catalysed by CoA-dependent NAD(P)H sulfur oxidoreductase: BVU17_15620.
  Hydrogen sulfide <=> Sulfur. Hydrogen sulfide + NADP+ <=> Sulfur + NADPH + H+ (R10438, EC 1.8.1.18). Catalysed by CoA-dependent NAD(P)H sulfur oxidoreductase: BVU17_15620.
  Dimethyl sulfide <=> Dimethyl sulfoxide. Dimethyl sulfide + Menaquinone + H2O <=> Dimethyl sulfoxide + Menaquinol (R09501, EC 1.8.5.3). Catalysed by dimethyl sulfoxide reductase iron-sulfur subunit: BVU17_08735; dimethyl sulfoxide reductase membrane subunit: BVU17_08730; anaerobic dimethyl sulfoxide reductase subunit A: BVU17_08740.
  Cob(I)yrinate a,c diamide <=> Adenosyl cobyrinate a,c diamide. Cob(I)yrinate a,c diamide + ATP <=> Adenosyl cobyrinate a,c diamide + Triphosphate (R05220, EC 2.5.1.17). Catalysed by cob(I)alamin adenosyltransferase: BVU17_10070; cob(I)alamin adenosyltransferase: BVU17_11900.
  1-(5'-Phosphoribosyl)-5-amino-4-imidazolecarboxamide <=> 5-Amino-4-imidazolecarboxyamide. 1-(5'-Phosphoribosyl)-5-amino-4-imidazolecarboxamide + Diphosphate <=> 5-Amino-4-imidazolecarboxyamide + 5-Phospho-alpha-D-ribose 1-diphosphate (R04378, EC 2.4.2.7). Catalysed by adenine phosphoribosyltransferase: BVU17_03625, BVU17_11755.
  2-Oxobutanoate <=> Propanoyl-CoA. 2 Oxidized ferredoxin + 2-Oxobutanoate + CoA <=> 2 Reduced ferredoxin + Propanoyl-CoA + CO2 + 2 H+ (R01199, EC 1.2.7.1). Catalysed by pyruvate ferredoxin oxidoreductase alpha subunit: BVU17_09010; pyruvate ferredoxin oxidoreductase beta subunit: BVU17_09015.
  D-Fructose <=> D-Fructose 1-phosphate. ATP + D-Fructose <=> ADP + D-Fructose 1-phosphate (R00866, EC 2.7.1.3). Catalysed by ketohexokinase: BVU17_05280.
  D-Fructose 1-phosphate <=> Glycerone phosphate. D-Fructose 1-phosphate <=> Glycerone phosphate + D-Glyceraldehyde (R02568, EC 4.1.2.13). Catalysed by fructose-bisphosphate aldolase, class I: BVU17_05285; fructose-bisphosphate aldolase / 2-amino-3,7-dideoxy-D-threo-hept-6-ulosonate synthase: BVU17_11665.
  D-Fructose 1-phosphate <=> D-Fructose 1,6-bisphosphate. ATP + D-Fructose 1-phosphate <=> ADP + D-Fructose 1,6-bisphosphate (R13203, EC 2.7.1.56). Catalysed by 1-phosphofructokinase: BVU17_05275.
  D-Fructose <=> D-Fructose 1-phosphate. Protein N(pi)-phospho-L-histidine + D-Fructose <=> Protein histidine + D-Fructose 1-phosphate (R03232, EC 2.7.1.202). Catalysed by fructose PTS system EIIA component: BVU17_16845; fructose PTS system EIIB component: BVU17_16860; fructose PTS system EIIBC or EIIC component: BVU17_16840.
  beta-D-Glucose <=> beta-D-Glucose 6-phosphate. ATP + beta-D-Glucose <=> ADP + beta-D-Glucose 6-phosphate (R01600, EC 2.7.1.2). Catalysed by glucokinase: BVU17_06120.
  alpha-D-Glucose <=> Dextrin. Dextrin + H2O <=> D-Glucose + Dextrin (R01791, EC 3.2.1.10, 3.2.1.3). Catalysed by glucoamylase: BVU17_13590; oligo-1,6-glucosidase: BVU17_04725, BVU17_04730.
  CMP <=> Cytidine. CMP + H2O <=> Cytidine + Orthophosphate (R00511, EC 3.1.3.5). Catalysed by 5'/3'-nucleotidase: BVU17_05505; 5'-nucleotidase / UDP-sugar diphosphatase: BVU17_07440.
  Cytidine <=> Uridine. Cytidine + H2O <=> Uridine + Ammonia (R01878, EC 3.5.4.5). Catalysed by cytidine deaminase: BVU17_05780.
  CDP <=> CMP. ATP + CMP <=> ADP + CDP (R00512, EC 2.7.4.25). Catalysed by CMP/dCMP kinase: BVU17_02860.
  dCTP <=> dUTP. dCTP + H2O <=> dUTP + Ammonia (R02325, EC 3.5.4.13). Catalysed by dCTP deaminase: BVU17_11230.
  dUDP <=> dUMP. ATP + dUMP <=> ADP + dUDP (R02098, EC 2.7.4.9). Catalysed by dTMP kinase: BVU17_02600.
  L-Serine <=> 5,10-Methylenetetrahydromethanopterin. L-Serine + 5,6,7,8-Tetrahydromethanopterin <=> 5,10-Methylenetetrahydromethanopterin + Glycine + H2O (R09099, EC 2.1.2.1). Catalysed by glycine hydroxymethyltransferase: BVU17_07860.
  Protoporphyrin <=> Magnesium protoporphyrin. ATP + Protoporphyrin + Magnesium cation + H2O <=> ADP + Orthophosphate + Magnesium protoporphyrin + 2 H+ (R03877, EC 6.6.1.1). Catalysed by magnesium chelatase subunit D: BVU17_01350.
  Heme <=> Heme O. Heme + H2O + trans,trans-Farnesyl diphosphate <=> Heme O + Diphosphate (R07411, EC 2.5.1.141). Catalysed by heme o synthase: BVU17_03955.
  Heme O <=> Heme A. Heme O + H2O + 2 Acceptor <=> Heme A + 2 Reduced acceptor (R07412, EC 1.17.99.9). Catalysed by heme a synthase: BVU17_11135.
  L-Proline <=> D-Proline (R01255, EC 5.1.1.4). Catalysed by proline racemase: BVU17_14105.
  alpha-D-Ribose 1-phosphate <=> D-Ribose 5-phosphate (R01057, EC 5.4.2.2, 5.4.2.7). Catalysed by phosphomannomutase / phosphoglucomutase: BVU17_14350; phosphopentomutase: BVU17_05785.
  UMP <=> Uridine. UMP + H2O <=> Uridine + Orthophosphate (R00963, EC 3.1.3.5). Catalysed by 5'/3'-nucleotidase: BVU17_05505; 5'-nucleotidase / UDP-sugar diphosphatase: BVU17_07440.
  UMP <=> Uracil. UMP + Diphosphate <=> Uracil + 5-Phospho-alpha-D-ribose 1-diphosphate (R00966, EC 2.4.2.9). Catalysed by uracil phosphoribosyltransferase: BVU17_14595.
  Riboflavin <=> FMN. CTP + Riboflavin <=> CDP + FMN (R08574, EC 2.7.1.161). Catalysed by riboflavin kinase, archaea type: BVU17_01590.
  Thiamin diphosphate <=> Thiamin triphosphate. Thiamin diphosphate + ADP <=> Thiamin triphosphate + AMP (R11319, EC 2.7.4.3). Catalysed by adenylate kinase: BVU17_02870.
  Inositol 1-phosphate <=> myo-Inositol. Inositol 1-phosphate + H2O <=> myo-Inositol + Orthophosphate (R01185, EC 3.1.3.25). Catalysed by myo-inositol-1(or 4)-monophosphatase: BVU17_07885.
  Sucrose <=> D-Glucose + D-Fructose. Sucrose + H2O <=> D-Fructose + D-Glucose (R00801, EC 3.2.1.10, 3.2.1.26). Catalysed by oligo-1,6-glucosidase: BVU17_04725, BVU17_04730; beta-fructofuranosidase: BVU17_10015.
  D-Glucose <=> Sucrose. D-Glucose + Levan <=> Sucrose + Levan (R05140, EC 2.4.1.10). Catalysed by levansucrase: BVU17_10010.
  UDP-glucose <=> alpha,alpha'-Trehalose 6-phosphate. UDP-glucose + alpha-D-Glucose 6-phosphate <=> UDP + alpha,alpha'-Trehalose 6-phosphate (R02737, EC 2.4.1.15). Catalysed by trehalose 6-phosphate synthase: BVU17_04790.
  Cellobiose <=> D-Glucose. Cellobiose + H2O <=> 2 D-Glucose (R00306, EC 3.2.1.21). Catalysed by beta-glucosidase: BVU17_08295.
  Cellodextrin <=> Cellobiose. Cellodextrin + (n-2) H2O <=> (n-2) D-Glucose + Cellobiose (R02887, EC 3.2.1.21). Catalysed by beta-glucosidase: BVU17_08295.
  beta-D-Glucoside <=> D-Glucose. beta-D-Glucoside + H2O <=> D-Glucose + ROH (R03527, EC 3.2.1.21). Catalysed by beta-glucosidase: BVU17_08295.
  D-Glucuronolactone <=> D-Glucarate. D-Glucuronolactone + NAD+ + 2 H2O <=> D-Glucarate + NADH + H+ (R02957, EC 1.2.1.3). Catalysed by aldehyde dehydrogenase (NAD+): BVU17_12080, BVU17_14125, BVU17_15250.
  L-Xylulose <=> L-Xylulose 1-phosphate. ATP + L-Xylulose <=> ADP + L-Xylulose 1-phosphate (R01902, EC 2.7.1.5). Catalysed by rhamnulokinase: BVU17_17610.
  Adenosyl cobyrinate hexaamide <=> Adenosyl cobinamide. Adenosyl cobyrinate hexaamide + (R)-1-Aminopropan-2-ol <=> Adenosyl cobinamide + H2O (R05226, EC 3.5.1.90). Catalysed by adenosylcobinamide hydrolase: BVU17_11895.
  Indole-3-acetaldehyde <=> Indole-3-acetate. Indole-3-acetaldehyde + NAD+ + H2O <=> Indole-3-acetate + NADH + H+ (R02678, EC 1.2.1.3). Catalysed by aldehyde dehydrogenase (NAD+): BVU17_12080, BVU17_14125, BVU17_15250.
  3-Indoleacetonitrile <=> Indole-3-acetate. 3-Indoleacetonitrile + 2 H2O <=> Indole-3-acetate + Ammonia (R03093, EC 3.5.5.1). Catalysed by nitrilase: BVU17_16725.
  Phenylacetyl-CoA <=> Phenylacetic acid. Phenylacetyl-CoA + H2O <=> Phenylacetic acid + CoA (R09840, EC 3.1.2.-). Catalysed by acyl-CoA thioesterase: BVU17_15240.
  3-Hydroxyanthranilate <=> Cinnavalininate. 2 3-Hydroxyanthranilate + 4 Oxygen <=> Cinnavalininate + 2 Superoxide + 2 Hydrogen peroxide + 2 H+ (R02670, EC 1.11.1.21). Catalysed by catalase-peroxidase: BVU17_08550, BVU17_12210.
  Nicotinate D-ribonucleotide <=> Nicotinate. Nicotinate D-ribonucleotide + Diphosphate + ADP + Orthophosphate <=> Nicotinate + 5-Phospho-alpha-D-ribose 1-diphosphate + ATP + H2O + H+ (R01724, EC 6.3.4.21). Catalysed by nicotinate phosphoribosyltransferase: BVU17_13175.
  Nicotinate D-ribonucleotide <=> Nicotinate D-ribonucleoside. Nicotinate D-ribonucleotide + H2O <=> Nicotinate D-ribonucleoside + Orthophosphate (R03346, EC 3.1.3.5). Catalysed by 5'/3'-nucleotidase: BVU17_05505; 5'-nucleotidase / UDP-sugar diphosphatase: BVU17_07440.
  NAD+ <=> NADP+. ATP + NAD+ <=> ADP + NADP+ (R00104, EC 2.7.1.23). Catalysed by NAD+ kinase: BVU17_03050, BVU17_06690.
